One subsystem of 469618.10 (emmamglass/ProbioticsAndWomensHealth), a genome-scale metabolic model of Fusobacterium varium ATCC 27725: 16 reactions and 24 genes.
The model file names no subsystems; reactions are grouped by the subsystem or pathway that their identifiers have in BiGG, VMH, KEGG or MetaCyc, so a group may be only a fragment of its pathway.
Gene identifiers with a prefix, such as fva:FV113G1_13880, appear to be sequence matches in KEGG and can belong to other species.

1. L-arogenate:2-oxoglutarate aminotransferase, EC 2.6.1.57, 2.6.1.78
   Oxaloacetate + Pretyrosine ⇌ Prephenate + L-Aspartate  (cytosol)
   Genes: fva:FV113G1_13880 or mdv:C5Q96_00430

2. Prephenate Dehydratase, EC 4.2.1.51, 4.2.1.91
   H+ + Prephenate → H2O + CO2 + Phenylpyruvate  (cytosol)
   Genes: fva:FV113G1_16900 or ful:C4N20_13790 or fva:FV113G1_03090 or ipo:Ilyop_1568

3. Prephenate Dehydrogenase, EC 1.3.1.12
   NAD + Prephenate → NADH + CO2 + p-hydroxyphenylpyruvate  (cytosol)
   Genes: fva:FV113G1_03140

4. 2-amino-3,7-dideoxy-D-threo-hept-6-ulosonate synthase, EC 2.2.1.-, 2.2.1.10, 4.1.2.-
   L-Aspartate4-semialdehyde + 6-deoxy-5-ketofructose 1-phosphate ⇌ Hydroxypyruvaldehyde phosphate + 2-Amino-3,7-dideoxy-D-threo-hept-6-ulosonic acid  (cytosol)
   Genes: dov:DSCO28_33870

5. ATP:shikimate 3-phosphotransferase, EC 2.7.1.71
   Shikimate + ATP ⇌ 3-phosphoshikimate + ADP + H+  (cytosol)
   Genes: fva:FV113G1_18680

6. 3-Phosphoshikimate 1-Carboxyvinyltransferase, EC 2.5.1.19
   Phosphoenolpyruvate + 3-phosphoshikimate → Phosphate + 5-O--1-Carboxyvinyl-3-phosphoshikimate  (cytosol)
   Genes: fva:FV113G1_03130

7. Chorismate Synthase, EC 4.2.3.5
   5-O--1-Carboxyvinyl-3-phosphoshikimate → Chorismate + Phosphate  (cytosol)
   Genes: fva:FV113G1_03110

8. ANS, EC 4.1.3.27
   L-Glutamine + Chorismate → Pyruvate + L-Glutamate + H+ + Anthranilate  (cytosol)
   Genes: cspf:CSF_0288 or sen:SACE_5354 or bxe:Bxe_A0954

9. ANPRT, EC 2.4.2.18
   Anthranilate + PRPP → N-5-phosphoribosyl-anthranilate + PPi + H+  (cytosol)
   Genes: daa:AKL17_1428 or cspf:CSF_0288

10. Chorismate Pyruvate-Lyase (Amino-Accepting; Anthranilate-Forming), EC 4.1.3.27
   NH3 + Chorismate → H2O + Pyruvate + H+ + Anthranilate  (cytosol)
   Genes: cspf:CSF_0288 or sen:SACE_5354 or bxe:Bxe_A0954

11. Chorismate Mutase, EC 5.4.99.5
   Chorismate → Prephenate  (cytosol)
   Genes: fva:FV113G1_03090 or ful:C4N20_14095 or ful:C4N20_16340

12. Dahpsyn-Rxn.N, EC 2.5.1.54, 4.1.2.15
   H2O + Phosphoenolpyruvate + D-Erythrose4-phosphate → DAHP + Phosphate  (cytosol)
   Genes: ful:C4N20_08100 or fva:FV113G1_03120

13. 3-Dehydroquinate-Synthase-Rxn.D, EC 4.2.3.4
   DAHP → Phosphate + 5-Dehydroquinate  (cytosol)
   Genes: ful:C4N20_04710

14. 3-DEHYDROQUINATE-DEHYDRATASE-RXN, EC 4.2.1.10
   5-Dehydroquinate ⇌ H2O + 3-Dehydroshikimate  (cytosol)
   Genes: ful:C4N20_13395

15. Shikimate 5-Dehydrogenase, EC 1.1.1.25, 1.1.1.282
   NADP + Shikimate ⇌ 3-Dehydroshikimate + NADPH + H+  (cytosol)
   Genes: ful:C4N20_13390 or cap:CLDAP_13020 or ptp:RCA23_c30470

16. L-Arogenate hydro-lyase (decarboxylating), EC 4.2.1.51, 4.2.1.91
   H+ + Pretyrosine → H2O + CO2 + L-Phenylalanine  (cytosol)
   Genes: fva:FV113G1_16900 or ful:C4N20_13790 or fva:FV113G1_03090 or ipo:Ilyop_1568

Subsystem: Phenylalanine, tyrosine and tryptophan biosynthesis